2702.174 (emmamglass/bacterialvaginosis_interactions): Exchange and demand reactions
Organism: Gardnerella vaginalis
68 reactions.

Boundary reactions, extracellular, both ways: 3MOP; Tetrathionate; UDP-N-acetylglucosamine; Ala-Ala; Farnesyldiphosphate; Celloheptaose; Selenocysteine; K+; L-Prolinylglycine; fructoselysine; L-met-L-ala; fe3; hexadecanoyl-acp; Citrate; Acetyl-ACP; L-ala-L-gln; L-alanine-D-glutamate-meso-2,6-diaminoheptanedioate-D-alanine; Ca2+; Supraene; Sphinganine 1-phosphate; Selenite; tetracosanoate; Na+; FADH2; 5-Methyltetrahydrofolate; L-ala-L-leu; Malonyl-CoA; Tetradecenoyl-CoA; dAMP; Oxaloacetate; Catechol; 3-Methyl-2-oxobutanoate; Dethiobiotin; L-ala-L-his; Mn2+; Farnesylfarnesylgeraniol; Cl-; TPP; Co3+; Mg; H+; methymenaquinol 7; H2O; Sulfite; L-Alanine; L-Arginine; L-Asparagine; L-Aspartate; L-Cysteine; L-Glutamine; L-Glutamate; Glycine; L-Histidine; L-Isoleucine; L-Leucine; L-Lysine; L-Methionine; L-Phenylalanine; L-Proline; L-Serine; L-Threonine; L-Tryptophan; L-Tyrosine; L-Valine; D-Glucose; Co2+; Fe2+.
Boundary reactions, cytosol, leaves the system: Biomass.